One subsystem of AGORA2 Streptococcus pneumoniae GA18523, a genome-scale metabolic model of Streptococcus pneumoniae GA18523, version 2.01: 9 reactions and 8 genes.

- apoprotein + CoA => acyl carrier protein + H+ + adenosine 3,5-bismonophosphate(4-) in the cytosol. acyl-carrier protein synthase (EC 2.7.8.7), encoded by SPAR54_RS09215.
- 2-Dehydropantoate + H+ + NADPH <=> NADP+ + (R)-Pantoate in the cytosol. 2 dehydropantoate 2 reductase (EC 1.1.1.169), encoded by SPAR54_RS05735.
- ATP + (R)-Pantothenate => D-4-Phosphopantothenate + ADP + H+ in the cytosol. Pantothenate Kinase (EC 2.7.1.33), encoded by 760795.3.931_7.peg.
- D-4-Phosphopantothenate + ATP + L-cysteine => N-((R)-4-Phosphopantothenoyl)-L-cysteine + AMP + H+ + Diphosphate in the cytosol. Phosphopantothenate-Cysteine Ligase (EC 6.3.2.-, 6.3.2.5), encoded by SPAR54_RS13185.
- N-((R)-4-Phosphopantothenoyl)-L-cysteine + H+ => CO2 + Pantetheine 4-phosphate in the cytosol. Phosphopantothenoylcysteine Decarboxylase (EC 4.1.1.36), encoded by 760795.3.1994.peg.
- ATP + H+ + Pantetheine 4-phosphate => Dephospho-CoA + Diphosphate in the cytosol. Phosphopantetheine Adenylyltransferase (Ec 2.7.7.3), encoded by 760795.3.1501_15.peg.
- ATP + Dephospho-CoA => ADP + CoA + H+ in the cytosol. Dephospho Coenzyme A Kinase (EC 2.7.1.24), encoded by 760795.3.801_12.peg.
- ATP + pantetheine <=> ADP + H+ + Pantetheine 4-phosphate in the cytosol. ATP:Pantothenate 4-Phosphotransferase (EC 2.7.1.33), encoded by 760795.3.931_7.peg.
- D-4-Phosphopantothenate + CTP + L-cysteine => N-((R)-4-Phosphopantothenoyl)-L-cysteine + CMP + H+ + Diphosphate in the cytosol. (R)-4-Phosphopantothenate:L-Cysteine Ligase Ec:6.3.2.5, encoded by 760795.3.1993.peg.

Genes: SPAR54_RS09215, 760795.3.801_12.peg, SPAR54_RS05735, 760795.3.931_7.peg, 760795.3.1994.peg, SPAR54_RS13185, 760795.3.1501_15.peg, 760795.3.1993.peg

Subsystem: CoA synthesis